Glutamate metabolism in an organism or community that the file does not name
Subsystem of model (lightning-sagar/NRNB_demo), a genome-scale metabolic model of an organism or community that the file does not name. It holds 7 reactions and 14 genes.
The model file names no subsystems; reactions are grouped by the subsystem or pathway that their identifiers have in BiGG, VMH, KEGG or MetaCyc, so a group may be only a fragment of its pathway.

1. Glutaminase (GLUNpp), EC 1.4.1.13, 1.4.7.1, 3.5.1.2, 3.5.1.38, 4.3.3.6, 6.3.4.2, 6.3.5.2, 6.3.5.4, 6.3.5.5
   L-Glutamine + H2O -> L-Glutamate + Ammonium  (periplasm)
   Genes: NC_000913_3_2902

2. Glutamine synthetase (GLNS), EC 6.3.1.2
   ATP + L-Glutamate + Ammonium -> ADP + L-Glutamine + H+ + Phosphate  (cytosol)
   Genes: NC_000913_3_1273 or NC_000913_3_3788

3. Glutaminase (GLUN), EC 1.4.1.13, 1.4.7.1, 3.5.1.2, 3.5.1.38, 4.3.3.6, 6.3.4.2, 6.3.5.2, 6.3.5.4, 6.3.5.5
   L-Glutamine + H2O -> L-Glutamate + Ammonium  (cytosol)
   Genes: NC_000913_3_1500 or NC_000913_3_1789 or NC_000913_3_476

4. Glutamate Decarboxylase (GLUDC), EC 4.1.1.15
   L-Glutamate + H+ -> 4-Aminobutanoate + CO2  (cytosol)
   Genes: NC_000913_3_1470 or NC_000913_3_3448

5. Glutamate dehydrogenase  NAD (GLUDxi), EC 1.4.1.2, 1.4.1.3, 1.4.1.4
   L-Glutamate + H2O + NAD+ <-> 2-Oxoglutarate + H+ + NADH + Ammonium  (cytosol)
   Genes: NC_000913_3_1739

6. Glutamate dehydrogenase (NADP) (GLUDy), EC 1.4.1.13, 1.4.1.3, 1.4.1.4
   L-Glutamate + H2O + NADP+ <-> 2-Oxoglutarate + H+ + NADPH + Ammonium  (cytosol)
   Genes: NC_000913_3_1739 or (NC_000913_3_3145 and NC_000913_3_3146)

7. Glutamate synthase (NADPH) (GLUSy), EC 1.4.1.13
   2-Oxoglutarate + L-Glutamine + H+ + NADPH -> 2 L-Glutamate + NADP+  (cytosol)
   Genes: NC_000913_3_2432 or NC_000913_3_2827 or NC_000913_3_2835 or (NC_000913_3_3145 and NC_000913_3_3146)